One subsystem of SRR9205879.asm1 (Gibbons-Lab/2021_microbiome_course_data), a genome-scale metabolic model of an organism or community that the file does not name: 21 reactions and 11 genes.
The model file names no subsystems; reactions are grouped by the subsystem or pathway that their identifiers have in BiGG, VMH, KEGG or MetaCyc, so a group may be only a fragment of its pathway.

- 3-Hydroxypentoyl-CoA + NADP+ -> 3 Oxopentanoyl CoA + H+ + NADPH in the cytosol. 3R 3 Hydroxypentanoyl CoA reductase, no gene assigned.
- 3 Oxopentanoyl CoA + CoA -> Acetyl-CoA + Propanoyl-CoA in the cytosol. 3 Oxopentanoyl CoA thiolase, no gene assigned.
- H2O + Hep 2 enoyl CoA <-> 3 Hydroxyheptanoyl CoA in the cytosol. 3 hydroxyacyl CoA dehydratase  3 hydroxyheptanoyl CoA, encoded by k141_38_105.
- 3 Hydroxyheptanoyl CoA + NAD+ -> 3 oxoheptanoyl CoA + H+ + NADH in the cytosol. 3 hydroxyacyl CoA dehydrogenase   3 oxoheptaryl CoA, no gene assigned.
- 3 Hydroxy 4Z decenoyl CoA <-> 2 trans 4 cis decadienoyl CoA + H2O in the cytosol. 3 hydroxyacyl CoA dehydratase  3 hydroxy  4Z  decenyl CoA, encoded by k141_38_105.
- H2O + Linoleic coenzyme A -> CoA + H+ + Linoleic acid (all cis C18:2) n-6 in the cytosol. Linoleoyl-CoA hydrolase (18:2(9Z,12Z)) (EC 3.1.2.2), no gene assigned.
- ATP + CoA + Tetradecenoate (n-C14:1) -> AMP + Diphosphate + Tetradecenoyl-CoA (n-C14:1CoA) in the cytosol. Fatty acid  CoA ligase  tetradecenoate (EC 6.2.1.3), encoded by k141_13_51 or k141_14_305 or k141_38_46 or k141_39_16 or k141_49_515 or k141_64_15.
- ATP + CoA + Hexanoate (n-C6:0) -> AMP + Hexanoyl-CoA (n-C6:0CoA) + Diphosphate in the cytosol. Fatty acid  CoA ligase  hexanoate, encoded by k141_13_51.
- ATP + 8 CoA + 7 FAD + 7 H2O + Hexadecanoate (n-C16:0) + 7 NAD+ -> 8 Acetyl-CoA + AMP + 7 FADH2 + 7 H+ + 7 NADH + Diphosphate in the cytosol. Fatty acid oxidation (n-C16:0), no gene assigned.
- Dodecanoate (n-C12:0) + 3 H+ + Malonyl CoA + 2 NADPH -> CO2 + CoA + H2O + 2 NADP+ + Tetradecanoate (n-C14:0) in the cytosol. Fatty acid synthase  n C140 (EC 2.3.1.85), encoded by k141_17_19.
- ATP + 7 CoA + 6 FAD + 6 H2O + 6 NAD+ + Tetradecanoate (n-C14:0) -> 7 Acetyl-CoA + AMP + 6 FADH2 + 6 H+ + 6 NADH + Diphosphate in the cytosol. Fatty acid oxidation (tetradecanoate), no gene assigned.
- 3 Hydroxy 4Z decenoyl CoA + NAD+ -> 3 oxo 4Z decenoyl CoA + H+ + NADH in the cytosol. 3 hydroxyacyl CoA dehydrogenase  3 oxo  4Z  decenyl CoA, no gene assigned.
- ATP + CoA + Dodecanoate (n-C12:0) -> AMP + Dodecanoyl-CoA (n-C12:0CoA) + Diphosphate in the cytosol. Long-Chain-Fatty-Acid Coenzyme A Ligase, encoded by k141_13_51 or k141_14_305 or k141_38_46 or k141_49_515 or k141_64_15.
- H2O + Vaccenyl coenzyme A -> CoA + H+ + Vaccenic acid in the cytosol. Palmitoyl Coenzyme A Hydrolase, no gene assigned.
- H+ + Malonyl CoA -> Acetyl-CoA + CO2 in the cytosol. Malonyl-CoA Decarboxylase cytoplasmic (EC 4.1.1.9), encoded by k141_12_59 and k141_14_24 and k141_55_365.
- H2O + Pentanoyl-CoA -> CoA + H+ + Pentanoate in the cytosol. Fatty acid CoA thioesterase  pentanoate, no gene assigned.
- ATP + CoA + Pentanoate -> AMP + Diphosphate + Pentanoyl-CoA in the cytosol. Fatty acid  CoA ligase  pentanoate, encoded by k141_13_51.
- H2O + Heptanoyl-COA -> CoA + H+ + Heptanoate in the cytosol. Fatty acid CoA thioesterase  heptanoate, no gene assigned.
- ATP + CoA + Heptanoate -> AMP + Heptanoyl-COA + Diphosphate in the cytosol. Acyl-CoA synthetase (7:0), encoded by k141_13_51 or k141_49_515.
- H2O + Nonanoyl CoA -> CoA + H+ + Nonanoate in the cytosol. Fatty acid CoA thioesterase  nonanoate, no gene assigned.
- ATP + CoA + Nonanoate -> AMP + Nonanoyl CoA + Diphosphate in the cytosol. Fatty acid  CoA ligase  nonanoic acid, encoded by k141_13_51.

Subsystem: Fatty Acid Metabolism